guanine and guanosine salvage in an organism or community that the file does not name
Subsystem of Cecum.out.p_ctg.gfa.seq.fa.len.linear.fa.bin.762 (ParkinsonLab/ChickenGIT_modeling), a genome-scale metabolic model of an organism or community that the file does not name. It holds 13 reactions and 4 genes.

- Phosphate + Adenosine <-> Adenine + Ribose 1-phosphate in the cytosol. Adenosine:phosphate alpha-D-ribosyltransferase (EC 2.4.2.1), encoded by sequence_1_405783_406499.
- PRPP + Adenine -> PPi + H+ + AMP in the cytosol. AMP:diphosphate phospho-D-ribosyltransferase (EC 2.4.2.7), encoded by sequence_2_1056771_1056250.
- Phosphate + Deoxyadenosine <-> Adenine + deoxyribose-1-phosphate in the cytosol. Deoxyadenosine:orthophosphate ribosyltransferase (EC 2.4.2.1), encoded by sequence_1_405783_406499.
- Phosphate + Deoxyguanosine <-> Guanine + deoxyribose-1-phosphate in the cytosol. Deoxyguanosine:orthophosphate ribosyltransferase (EC 2.4.2.2, 2.4.2.4), encoded by sequence_1_405783_406499 or sequence_2_256305_257504 or sequence_2_257623_258822.
- PRPP + Guanine -> PPi + H+ + GMP in the cytosol. GMP:diphosphate 5-phospho-alpha-D-ribosyltransferase (EC 2.4.2.7), encoded by sequence_2_1056771_1056250.
- Phosphate + Guanosine <-> Ribose 1-phosphate + Guanine in the cytosol. guanosine:phosphate alpha-D-ribosyltransferase (EC 2.4.2.1), encoded by sequence_1_405783_406499.
- Phosphate + Inosine <-> Ribose 1-phosphate + HYXN in the cytosol. inosine:phosphate alpha-D-ribosyltransferase (EC 2.4.2.1), encoded by sequence_1_405783_406499.
- Phosphate + Deoxyinosine <-> deoxyribose-1-phosphate + HYXN in the cytosol. Deoxyinosine:orthophosphate ribosyltransferase (EC 2.4.2.2, 2.4.2.4), encoded by sequence_1_405783_406499 or sequence_2_256305_257504 or sequence_2_257623_258822.
- Phosphate + Deoxyuridine <-> Uracil + deoxyribose-1-phosphate in the cytosol. deoxyuridine:orthophosphate 2-deoxy-D-ribosyltransferase (EC 2.4.2.2, 2.4.2.4), encoded by sequence_1_405783_406499 or sequence_2_256305_257504 or sequence_2_257623_258822.
- Phosphate + Nebularine <-> Ribose 1-phosphate + Purine in the cytosol. purine-nucleoside:phosphate ribosyltransferase (EC 2.4.2.1), encoded by sequence_1_405783_406499.
- Phosphate + N-Ribosylnicotinamide -> H+ + Ribose 1-phosphate + Nicotinamide in the cytosol. N-Ribosylnicotinamide:orthophosphate ribosyltransferase (EC 2.4.2.1), encoded by sequence_1_405783_406499.
- Phosphate + Nicotinate D-ribonucleoside -> H+ + Ribose 1-phosphate + Niacin in the cytosol. Nicotinate D-ribonucleoside:orthophosphate ribosyltransferase (EC 2.4.2.1), encoded by sequence_1_405783_406499.
- Phosphate + Xanthosine -> Ribose 1-phosphate + XAN in the cytosol. Xanthosine:orthophosphate ribosyltransferase (EC 2.4.2.1), encoded by sequence_1_405783_406499.

Genes: sequence_2_1056771_1056250, sequence_1_405783_406499, sequence_2_256305_257504, sequence_2_257623_258822